# Cardiolipin Biosynthesis CL(18:4(6Z,9Z,12Z,15Z)/16:1(9Z)/20:3(11Z,14Z,17Z)/22:5(7Z,10Z,13Z,16Z,19Z)) (SMP0219363)

Organism: Homo sapiens
Category: Metabolic

## Summary
Cardiolipin (CL) is an important component of the inner mitochondrial membrane where it constitutes about 20% of the total lipid composition. It is essential for the optimal function of numerous enzymes that are involved in mitochondrial energy metabolism (Wikipedia). Cardiolipin biosynthesis occurs mainly in the mitochondria, but there also exists an alternative synthesis route for CDP-diacylglycerol that takes place in the endoplasmic reticulum. This second route may supplement this pathway. All membrane-localized enzymes are coloured dark green in the image. First, dihydroxyacetone phosphate (or glycerone phosphate) from glycolysis is used by the cytosolic enzyme glycerol-3-phosphate dehydrogenase [NAD(+)] to synthesize sn-glycerol 3-phosphate. Second, the mitochondrial outer membrane enzyme glycerol-3-phosphate acyltransferase esterifies an acyl-group to the sn-1 position of sn-glycerol 3-phosphate to form 1-acyl-sn-glycerol 3-phosphate (lysophosphatidic acid or LPA). Third, the enzyme 1-acyl-sn-glycerol-3-phosphate acyltransferase converts LPA into phosphatidic acid (PA or 1,2-diacyl-sn-glycerol 3-phosphate) by esterifying an acyl-group to the sn-2 position of the glycerol backbone. PA is then transferred to the inner mitochondrial membrane to continue cardiolipin synthesis. Fourth, magnesium-dependent phosphatidate cytidylyltransferase catalyzes the conversion of PA into CDP-diacylglycerol. Fifth, CDP-diacylglycerol--glycerol-3-phosphate 3-phosphatidyltransferase synthesizes phosphatidylglycerophosphate (PGP). Sixth, phosphatidylglycerophosphatase and protein-tyrosine phosphatase dephosphorylates PGP to form phosphatidylglycerol (PG). Last, cardiolipin synthase catalyzes the synthesis of cardiolipin by transferring a phosphatidyl group from a second CDP-diacylglycerol to PG. It requires a divalent metal cation cofactor.

## Reactions among these elements
1. Dihydroxyacetone phosphate + NADH => Glycerol 3-phosphate + NAD; catalyst: Glycerol-3-phosphate dehydrogenase [NAD(+)], cytoplasmic (GPD1)
2. Stearidonoyl-CoA + Glycerol 3-phosphate => Coenzyme A + LysoPA(18:4(6Z,9Z,12Z,15Z)/0:0); catalyst: Glycerol-3-phosphate acyltransferase (GPAM)

## Proteins
Glycerol-3-phosphate dehydrogenase [NAD(+)], cytoplasmic (GPD1, P21695); 1-Acyl-sn-glycerol-3-phosphate acyltransferase epsilon (AGPAT5, Q9NUQ2); Phosphatidate cytidylyltransferase 2 (CDS2, O95674); CDP-diacylglycerol--glycerol-3-phosphate 3-phosphatidyltransferase, mitochondrial (PGS1, Q32NB8); Phosphatidylglycerophosphatase and protein-tyrosine phosphatase 1 (PTPMT1, Q8WUK0)

## Metabolites
Cytidine monophosphate; Cytidine triphosphate; Dihydroxyacetone phosphate; Glycerol 3-phosphate; LysoPA(18:4(6Z,9Z,12Z,15Z)/0:0); NAD; NADH; PA(18:4(6Z,9Z,12Z,15Z)/16:1(9Z)); Palmitoleyl-CoA; PG(16:0/16:0); Stearidonoyl-CoA

## References
PMID 16678169, PMID 21173190, PMID 22409430, PMID 16460752, PMID 24549054, PMID 7772607, PMID 14702039, PMID 17974005